Murein Recycling in an organism or community that the file does not name
Subsystem of 1056_or_mb1_mdr_rdr_dp_mb2_lib_bz_fix (JorgeAEP/JorgeEspejel_MasterThesis), a genome-scale metabolic model of an organism or community that the file does not name. It holds 33 reactions and 33 genes.
The model file names no subsystems; reactions are grouped by the subsystem or pathway that their identifiers have in BiGG, VMH, KEGG or MetaCyc, so a group may be only a fragment of its pathway.

1. L-alanyl-gamma-L-glutamate peptidase (LALGP), EC 3.4.13.18
   L-alanine-L-glutamate + H2O -> L-Alanine + L-Glutamate  (cytosol)
   Genes: LGNGDG_03552 or LGNGDG_04571
   Rhea 29335, 29336; MetaNetX MNXR101011

2. Murein D,D-endopeptidase (murein3px4p) (periplasm) (MDDEP2pp)
   H2O + Two disacharide linked murein units, tripeptide crosslinked tetrapeptide (A2pm->D-ala) (middle of chain) -> Two linked disacharide tetrapeptide and tripeptide murein units (uncrosslinked, middle of chain)  (periplasm)
   Genes: LGNGDG_02149 or LGNGDG_02526 or LGNGDG_03984 or LGNGDG_04744
   MetaNetX MNXR101435

3. Murein lytic transglycosylase (murein4p3p) (periplasm) (MLTGY2pp)
   Two linked disacharide tetrapeptide and tripeptide murein units (uncrosslinked, middle of chain) -> N-Acetyl-D-glucosamine(anhydrous)N-Acetylmuramyl-tripeptide + N-Acetyl-D-glucosamine(anhydrous)N-Acetylmuramyl-tetrapeptide  (periplasm)
   Genes: LGNGDG_00256 or LGNGDG_00697 or LGNGDG_02095 or LGNGDG_02747 or LGNGDG_04104 or LGNGDG_04513 or LGNGDG_05011
   MetaNetX MNXR143246

4. N-Acetyl-D-glucosamine(anhydrous)N-Acetylmuramyl-tripeptide amidase (periplasm) (AGM3PApp)
   N-Acetyl-D-glucosamine(anhydrous)N-Acetylmuramyl-tripeptide + H2O -> L-alanine-D-glutamate-meso-2,6-diaminoheptanedioate + N-Acetyl-D-glucosamine(anhydrous)N-Acetylmuramic acid  (periplasm)
   Genes: LGNGDG_00552
   MetaNetX MNXR95543

5. Tripeptide (LalaDgluMdap) transport via ABC system (periplasm) (3PEPTabcpp)
   L-alanine-D-glutamate-meso-2,6-diaminoheptanedioate [periplasm] + ATP [cytosol] + H2O [cytosol] -> L-alanine-D-glutamate-meso-2,6-diaminoheptanedioate [cytosol] + ADP [cytosol] + H+ [cytosol] + Phosphate [cytosol]
   Genes: LGNGDG_04543 or LGNGDG_04544 or LGNGDG_04545 or LGNGDG_04546 or (LGNGDG_02879 and LGNGDG_02888) or (LGNGDG_02888 and LGNGDG_03625) or (LGNGDG_04543 and LGNGDG_04544 and LGNGDG_04545)
   MetaNetX MNXR94970

6. UDP-N-acetylmuramate:L-alanyl-gamma-D-glutamyl-meso-diaminopimelate ligase (UM3PL)
   L-alanine-D-glutamate-meso-2,6-diaminoheptanedioate + ATP + UDP-N-acetylmuramate -> ADP + H+ + Phosphate + UDP-N-acetylmuramoyl-L-alanyl-D-gamma-glutamyl-meso-2,6-diaminopimelate  (cytosol)
   Genes: LGNGDG_01138
   MetaNetX MNXR143440

7. GlcNAc-anhMurNAc transport in via proton symport (periplasm) (AGMt2pp)
   N-Acetyl-D-glucosamine(anhydrous)N-Acetylmuramic acid [periplasm] + H+ [periplasm] -> N-Acetyl-D-glucosamine(anhydrous)N-Acetylmuramic acid [cytosol] + H+ [cytosol]
   Genes: LGNGDG_01761
   MetaNetX MNXR95555

8. N-Acetyl-D-glucosamine(anhydrous)N-Acetylmuramyl beta -1,4-N-acetylglucosaminidase (AGMH)
   N-Acetyl-D-glucosamine(anhydrous)N-Acetylmuramic acid + H2O -> N-Acetyl-D-glucosamine + 1,6-anhydrous-N-Acetylmuramate  (cytosol)
   Genes: LGNGDG_03210
   MetaNetX MNXR95550

9. N-acetylglucosamine kinase (ACGAMK), EC 2.7.1.59
   N-Acetyl-D-glucosamine + ATP -> N-Acetyl-D-glucosamine 6-phosphate + ADP + H+  (cytosol)
   Rhea 17417, 17418; KEGG R01201; MetaNetX MNXR95249

10. 1,6-anhydrous-N-Acetylmuramate kinase (ANHMK)
   1,6-anhydrous-N-Acetylmuramate + ATP + H2O -> N-acetylmuramate 6-phosphate + ADP + H+  (cytosol)
   Genes: LGNGDG_02525
   MetaNetX MNXR95840

11. GlcNAc-anhMurNAc tripeptide transport in via proton symport (periplasm) (AGM3Pt2pp)
   N-Acetyl-D-glucosamine(anhydrous)N-Acetylmuramyl-tripeptide [periplasm] + H+ [periplasm] -> N-Acetyl-D-glucosamine(anhydrous)N-Acetylmuramyl-tripeptide [cytosol] + H+ [cytosol]
   Genes: LGNGDG_01761
   MetaNetX MNXR95545

12. N-Acetyl-D-glucosamine(anhydrous)N-Acetylmuramyl-tripeptide amidase (AGM3PA)
   N-Acetyl-D-glucosamine(anhydrous)N-Acetylmuramyl-tripeptide + H2O -> L-alanine-D-glutamate-meso-2,6-diaminoheptanedioate + N-Acetyl-D-glucosamine(anhydrous)N-Acetylmuramic acid  (cytosol)
   Genes: LGNGDG_01122
   MetaNetX MNXR95543

13. N-Acetyl-D-glucosamine(anhydrous)N-Acetylmuramyl-tripeptide beta -1,4-N-acetylglucosaminidase (AGM3PH)
   N-Acetyl-D-glucosamine(anhydrous)N-Acetylmuramyl-tripeptide + H2O -> N-Acetyl-D-glucosamine + 1,6-anhydrous-N-Acetylmuramyl-tripeptide  (cytosol)
   Genes: LGNGDG_03210
   MetaNetX MNXR95544

14. Anhydrous-N-Acetylmuramyl-tripeptide amidase (AM3PA)
   1,6-anhydrous-N-Acetylmuramyl-tripeptide + H2O -> L-alanine-D-glutamate-meso-2,6-diaminoheptanedioate + 1,6-anhydrous-N-Acetylmuramate  (cytosol)
   Genes: LGNGDG_01122
   MetaNetX MNXR95792

15. N-Acetyl-D-glucosamine(anhydrous)N-Acetylmuramyl-tetrapeptide amidase (periplasm) (AGM4PApp)
   N-Acetyl-D-glucosamine(anhydrous)N-Acetylmuramyl-tetrapeptide + H2O -> L-alanine-D-glutamate-meso-2,6-diaminoheptanedioate-D-alanine + N-Acetyl-D-glucosamine(anhydrous)N-Acetylmuramic acid  (periplasm)
   Genes: LGNGDG_00552
   MetaNetX MNXR95546

16. Tetrapeptide (LalaDgluMdapDala) transport via ABC system (periplasm) (4PEPTabcpp)
   L-alanine-D-glutamate-meso-2,6-diaminoheptanedioate-D-alanine [periplasm] + ATP [cytosol] + H2O [cytosol] -> L-alanine-D-glutamate-meso-2,6-diaminoheptanedioate-D-alanine [cytosol] + ADP [cytosol] + H+ [cytosol] + Phosphate [cytosol]
   Genes: LGNGDG_04543 or LGNGDG_04544 or LGNGDG_04545 or LGNGDG_04546 or (LGNGDG_02879 and LGNGDG_02888) or (LGNGDG_02888 and LGNGDG_03625) or (LGNGDG_04543 and LGNGDG_04544 and LGNGDG_04545)
   MetaNetX MNXR95050

17. Tetrapeptide L,D-carboxypeptidase (4PCP)
   L-alanine-D-glutamate-meso-2,6-diaminoheptanedioate-D-alanine + H2O -> L-alanine-D-glutamate-meso-2,6-diaminoheptanedioate + D-Alanine  (cytosol)
   Genes: LGNGDG_04266
   MetaNetX MNXR95049

18. UDP-N-acetylmuramate:L-alanyl-gamma-D-glutamyl-meso-diaminopimelate-D-alanine ligase (UM4PL)
   L-alanine-D-glutamate-meso-2,6-diaminoheptanedioate-D-alanine + ATP + UDP-N-acetylmuramate -> ADP + H+ + Phosphate + UDP-N-acetylmuramoyl-L-alanyl-D-gamma-glutamyl-meso-2,6-diaminopimelate-D-alanine  (cytosol)
   Genes: LGNGDG_01138
   MetaNetX MNXR143441

19. UDP-N-acetylmuramoyl-L-alanyl-D-gamma-glutamyl-meso-2,6-diaminopimelate-D-alanine L,D-carboxypeptidase (UM4PCP)
   H2O + UDP-N-acetylmuramoyl-L-alanyl-D-gamma-glutamyl-meso-2,6-diaminopimelate-D-alanine -> D-Alanine + UDP-N-acetylmuramoyl-L-alanyl-D-gamma-glutamyl-meso-2,6-diaminopimelate  (cytosol)
   Genes: LGNGDG_04266
   MetaNetX MNXR105116

20. GlcNAc-anhMurNAc tetrapeptide transport in via proton symport (periplasm) (AGM4Pt2pp)
   N-Acetyl-D-glucosamine(anhydrous)N-Acetylmuramyl-tetrapeptide [periplasm] + H+ [periplasm] -> N-Acetyl-D-glucosamine(anhydrous)N-Acetylmuramyl-tetrapeptide [cytosol] + H+ [cytosol]
   Genes: LGNGDG_01761
   MetaNetX MNXR95549

21. N-Acetyl-D-glucosamine(anhydrous)N-Acetylmuramyl-tetrapeptide amidase (AGM4PA)
   N-Acetyl-D-glucosamine(anhydrous)N-Acetylmuramyl-tetrapeptide + H2O -> L-alanine-D-glutamate-meso-2,6-diaminoheptanedioate-D-alanine + N-Acetyl-D-glucosamine(anhydrous)N-Acetylmuramic acid  (cytosol)
   Genes: LGNGDG_01122
   MetaNetX MNXR95546

22. N-Acetyl-D-glucosamine(anhydrous)N-Acetylmuramyl-tetrapeptide L,D-carboxypeptidase (AGM4PCP)
   N-Acetyl-D-glucosamine(anhydrous)N-Acetylmuramyl-tetrapeptide + H2O -> D-Alanine + N-Acetyl-D-glucosamine(anhydrous)N-Acetylmuramyl-tripeptide  (cytosol)
   Genes: LGNGDG_04266
   MetaNetX MNXR95547

23. N-Acetyl-D-glucosamine(anhydrous)N-Acetylmuramyl-tetrapeptide beta -1,4-N-acetylglucosaminidase (AGM4PH)
   N-Acetyl-D-glucosamine(anhydrous)N-Acetylmuramyl-tetrapeptide + H2O -> N-Acetyl-D-glucosamine + 1,6-anhydrous-N-Acetylmuramyl-tetrapeptide  (cytosol)
   Genes: LGNGDG_03210
   MetaNetX MNXR95548

24. Anhydrous-N-Acetylmuramyl-tetrapeptide amidase (AM4PA)
   1,6-anhydrous-N-Acetylmuramyl-tetrapeptide + H2O -> L-alanine-D-glutamate-meso-2,6-diaminoheptanedioate-D-alanine + 1,6-anhydrous-N-Acetylmuramate  (cytosol)
   Genes: LGNGDG_01122
   MetaNetX MNXR95793

25. Anhydrous-N-Acetylmuramyl-tetrapeptide L,D-carboxypeptidase (AM4PCP)
   1,6-anhydrous-N-Acetylmuramyl-tetrapeptide + H2O -> D-Alanine + 1,6-anhydrous-N-Acetylmuramyl-tripeptide  (cytosol)
   Genes: LGNGDG_04266
   MetaNetX MNXR95794

26. Murein D,D-endopeptidase (murein5px4p) (periplasm) (MDDEP3pp)
   H2O + Two disacharide linked murein units, pentapeptide crosslinked tetrapeptide (A2pm->D-ala) (middle of chain) -> Two linked disacharide pentapeptide and tetrapeptide murein units (uncrosslinked, middle of chain)  (periplasm)
   Genes: LGNGDG_02149 or LGNGDG_02526 or LGNGDG_03984 or LGNGDG_04744
   MetaNetX MNXR101436

27. Murein D,D-endopeptidase (murein4px4px4p) (periplasm) (MDDEP4pp)
   H2O + Three disacharide linked murein units (tetrapeptide crosslinked tetrapeptide (A2pm->D-ala) & tetrapeptide corsslinked tetrapeptide (A2pm->D-ala)) (middle of chain) -> Three disacharide linked murein units (tetrapeptide crosslinked tetrapeptide (A2pm->D-ala), one uncrosslinked tetrapaptide) (middle of chain)  (periplasm)
   Genes: LGNGDG_02149 or LGNGDG_02526 or LGNGDG_03984 or LGNGDG_04744
   MetaNetX MNXR143211

28. Murein lytic transglycosylase (murein4px4p4p) (periplasm) (MLTGY4pp)
   Three disacharide linked murein units (tetrapeptide crosslinked tetrapeptide (A2pm->D-ala), one uncrosslinked tetrapaptide) (middle of chain) -> N-Acetyl-D-glucosamine(anhydrous)N-Acetylmuramyl-tetrapeptide + Two disacharide linked murein units, tetrapeptide corsslinked tetrapeptide (A2pm->D-ala) (middle of chain)  (periplasm)
   Genes: LGNGDG_00256 or LGNGDG_00697 or LGNGDG_02095 or LGNGDG_02747 or LGNGDG_04104 or LGNGDG_04513 or LGNGDG_05011
   MetaNetX MNXR143248

29. Murein D,D-endopeptidase (murein4px4p) (periplasm) (MDDEP1pp)
   H2O + Two disacharide linked murein units, tetrapeptide corsslinked tetrapeptide (A2pm->D-ala) (middle of chain) -> Two linked disacharide tetrapeptide murein units (uncrosslinked, middle of chain)  (periplasm)
   Genes: LGNGDG_02149 or LGNGDG_02526 or LGNGDG_03984 or LGNGDG_04744
   MetaNetX MNXR143210

30. Murein lytic transglycosylase (murein4p4p) (periplasm) (MLTGY1pp)
   Two linked disacharide tetrapeptide murein units (uncrosslinked, middle of chain) -> 2 N-Acetyl-D-glucosamine(anhydrous)N-Acetylmuramyl-tetrapeptide  (periplasm)
   Genes: LGNGDG_00256 or LGNGDG_00697 or LGNGDG_02095 or LGNGDG_02747 or LGNGDG_04104 or LGNGDG_04513 or LGNGDG_05011
   MetaNetX MNXR143245

31. Murein L,D-endopeptidase (murein3px3p) (periplasm) (MLDEP1pp)
   H2O + Two disacharide linked murein units, tripeptide crosslinked tripeptide (A2pm->A2pm) (middle of chain) -> Two linked disacharide tripeptide murein units (uncrosslinked, middle of chain)  (periplasm)
   Genes: LGNGDG_00505 or LGNGDG_00878 or LGNGDG_01112 or LGNGDG_01113 or LGNGDG_02072 or LGNGDG_03186
   MetaNetX MNXR143242

32. Murein lytic transglycosylase (murein3p3p) (periplasm) (MLTGY3pp)
   Two linked disacharide tripeptide murein units (uncrosslinked, middle of chain) -> 2 N-Acetyl-D-glucosamine(anhydrous)N-Acetylmuramyl-tripeptide  (periplasm)
   Genes: LGNGDG_00256 or LGNGDG_00697 or LGNGDG_02095 or LGNGDG_02747 or LGNGDG_04104 or LGNGDG_04513 or LGNGDG_05011
   MetaNetX MNXR143247

33. Murein L,D-endopeptidase (murein5px3p) (periplasm) (MLDEP2pp)
   H2O + Two disacharide linked murein units, pentapeptide corsslinked tripeptide (A2pm->A2pm) (middle of chain) -> Two linked disacharide pentapeptide and tripeptide murein units (uncrosslinked, middle of chain)  (periplasm)
   Genes: LGNGDG_00505 or LGNGDG_00878 or LGNGDG_01112 or LGNGDG_01113 or LGNGDG_02072 or LGNGDG_03186
   MetaNetX MNXR143243